One subsystem of Lactobacillus fermentum 28-3-CHN (Tjmoutinho/Lactobacillus), a genome-scale metabolic model of Limosilactobacillus fermentum: 9 reactions and 8 genes.
The model file names no subsystems; reactions are grouped by the subsystem or pathway that their identifiers have in BiGG, VMH, KEGG or MetaCyc, so a group may be only a fragment of its pathway.

- H2O + Glycerophosphocholine -> H+ + Glycerol-3-phosphate + Choline in the cytosol. sn-Glycero-3-phosphocholine glycerophosphohydrolase (EC 3.1.4.2, 3.1.4.46), encoded by 575599_._3_._peg_._439 or 575599_._3_._peg_._920.
- NADP + Glycerol-3-phosphate <-> NADPH + H+ + Glycerone-phosphate in the cytosol. sn-Glycerol-3-phosphate:NADP+ 2-oxidoreductase (EC 1.1.1.94), encoded by 575599_._3_._peg_._1181 or 575599_._3_._peg_._1181.
- NAD + Glycerol-3-phosphate <-> NADH + H+ + Glycerone-phosphate in the cytosol. sn-Glycerol-3-phosphate:NAD+ 2-oxidoreductase (EC 1.1.1.8, 1.1.1.94), encoded by 575599_._3_._peg_._1181 or 575599_._3_._peg_._1181.
- Glycerone-phosphate + Acyl-CoA <-> CoA + Acylglycerone phosphate in the cytosol. Acyl-CoA:glycerone-phosphate O-acyltransferase (EC 2.3.1.42), encoded by 575599_._3_._peg_._1174 or 575599_._3_._peg_._293.
- H2O + Glycerophosphoethanolamine <-> H+ + Glycerol-3-phosphate + Aminoethanol in the cytosol. sn-Glycero-3-phosphoethanolamine glycerophosphohydrolase (EC 3.1.4.2, 3.1.4.46), encoded by 575599_._3_._peg_._439 or 575599_._3_._peg_._920.
- CTP + Glycerol-3-phosphate -> PPi + CDPglycerol in the cytosol. CTP:sn-glycerol-3-phosphate cytidylyltransferase (EC 2.7.7.39), no gene assigned.
- Aminoethanol <-> NH3 + Acetaldehyde in the cytosol. ethanolamine ammonia-lyase (acetaldehyde-forming) (EC 4.3.1.7), encoded by 575599_._3_._peg_._1783.
- ATP + Choline <-> ADP + H+ + Phosphocholine in the cytosol. ATP:choline phosphotransferase (EC 2.7.1.32), encoded by 575599_._3_._peg_._1085.
- CTP + Phosphoethanolamine <-> PPi + CDPethanolamine in the cytosol. CTP:ethanolamine-phosphate cytidylyltransferase (EC 2.7.7.14), encoded by 575599_._3_._peg_._1517.

Subsystem: Glycerophospholipid metabolism